One subsystem of AGORA2 Bacteroides vulgatus ERR1022411, a genome-scale metabolic model of Bacteroides vulgatus ERR1022411, version 2.01: 23 reactions and 10 genes.

reaction | equation | compartment | EC | gene rule | PMID
adenosylcobyric acid synthase (glutamine-hydrolysing) | Adenosyl cobyrinate diamide + 4 ATP + 4 L-glutamine + 4 H2O → adenosyl-cobyric acid + 4 ADP + 4 L-glutamate + 4 H+ + 4 phosphate | cytosol | 6.3.5.10 | ERR1022411.contigs.RAST.CDS.184 | -
adenosylcobinamide-phosphate synthase | adenosyl-cobyric acid + 1-Aminopropan-2-ol + ATP → Adenosyl cobinamide + ADP + H+ + phosphate | cytosol | 6.3.1.10 | ERR1022411.contigs.RAST.CDS.182 | -
Adenosyl cobinamide kinase | Adenosyl cobinamide + ATP → Adenosyl cobinamide phosphate + ADP + H+ | cytosol | 2.7.1.156 | ERR1022411.contigs.RAST.CDS.1039 | -
Adenosyl cobinamide phosphate guanyltransferase | Adenosyl cobinamide phosphate + GTP + H+ → Adenosine-GDP-cobinamide + Diphosphate | cytosol | 2.7.1.156 | ERR1022411.contigs.RAST.CDS.1039 | -
Adenosylcobalamin 5-phosphate synthase | Adenosine-GDP-cobinamide + N1-(alpha-D-ribosyl)-5,6-dimethylbenzimidazole → Adenosylcobalamin + GMP + H+ | cytosol | 3.1.3.73 | ERR1022411.contigs.RAST.CDS.1037 | -
Adenosyl cobinamide kinase (GTP) | Adenosyl cobinamide + GTP → Adenosyl cobinamide phosphate + GDP + H+ | cytosol | 2.7.1.156 | ERR1022411.contigs.RAST.CDS.1039 | -
Cobinamide adenyltransferase | ATP + Cobinamide + H+ ⇌ Adenosyl cobinamide + triphosphate(5-) | cytosol | 2.5.1.17 | - | -
adenosylcobinamide-phosphate synthase | adenosyl-cobyric acid + D-1-Aminopropan-2-ol O-phosphate + ATP → Adenosyl cobinamide phosphate + ADP + H+ + phosphate | cytosol | 6.3.1.10 | ERR1022411.contigs.RAST.CDS.182 | -
precorrin-8X methylmutase | cobalt-precorrin 8 ⇌ Cobyrinate | cytosol | 5.4.1.2 | ERR1022411.contigs.RAST.CDS.2207 | -
Oxygen Independent coproporphyrinogen-III oxidase | 2 S-Adenosyl-L-methionine + Coproporphyrinogen III → 2 CO2 + 2 5-Deoxyadenosine + 2 L-methionine + Protoporphyrinogen IX | cytosol | 1.3.99.22 | - | -
precorrin-3B C17-methyltransferase | S-Adenosyl-L-methionine + Precorrin 3B → S-Adenosyl-L-homocysteine + 3 H+ + Precorrin 4 | cytosol | 2.1.1.131 | ERR1022411.contigs.RAST.CDS.2207 | -
precorrin-4 C11-methyltransferase | S-Adenosyl-L-methionine + Precorrin 4 → S-Adenosyl-L-homocysteine + H+ + Precorrin 5 | cytosol | 2.1.1.133 | ERR1022411.contigs.RAST.CDS.2205 | -
precorrin-8X methylmutase | H+ + Precorrin 8 → Hydrogenobyrinate | cytosol | 5.4.1.2 | ERR1022411.contigs.RAST.CDS.2207 | -
alpha-ribazole 5-phosphate phosphatase | N1-(5-Phospho-alpha-D-ribosyl)-5,6-dimethylbenzimidazole + H2O → phosphate + N1-(alpha-D-ribosyl)-5,6-dimethylbenzimidazole | cytosol | 3.1.3.- | ERR1022411.contigs.RAST.CDS.1036 | -
threonine-phosphate decarboxylase | H+ + L-Threonine O-3-phosphate → D-1-Aminopropan-2-ol O-phosphate + CO2 | cytosol | 4.1.1.81 | ERR1022411.contigs.RAST.CDS.183 | -
uroporphyrinogen methyltransferase | 2 S-Adenosyl-L-methionine + Uroporphyrinogen III → 2 S-Adenosyl-L-homocysteine + dihydrosirohydrochlorin + H+ | cytosol | 2.1.1.107 | - | -
precorrin-2 C20-methyltransferase | S-Adenosyl-L-methionine + dihydrosirohydrochlorin → S-Adenosyl-L-homocysteine + H+ + Precorrin 3 A | cytosol | 2.1.1.130 | ERR1022411.contigs.RAST.CDS.2200 | -
sirohydrochlorin dehydrogenase (NAD) | dihydrosirohydrochlorin + NAD+ → H+ + NADH + sirohydrochlorin | cytosol | 1.3.1.76, 2.1.1.107 | - | -
sirohydrochlorin cobaltochelatase, irreversible | Co2+ + sirohydrochlorin → cobalt-precorrin 2 + H+ | cytosol | 4.99.1.3 | ERR1022411.contigs.RAST.CDS.190 | -
precorrin-2 C20-methyltransferase | S-Adenosyl-L-methionine + cobalt-precorrin 2 → S-Adenosyl-L-homocysteine + cobalt-precorrin 3 + H+ | cytosol | 2.1.1.130 | ERR1022411.contigs.RAST.CDS.2200 | -
precorrin-3B C17-methyltransferase | S-Adenosyl-L-methionine + cobalt-precorrin 3 → S-Adenosyl-L-homocysteine + cobalt-precorrin 4 | cytosol | 2.1.1.131 | ERR1022411.contigs.RAST.CDS.2207 | -
precorrin-4 C11-methyltransferase | S-Adenosyl-L-methionine + cobalt-precorrin 4 → S-Adenosyl-L-homocysteine + cobalt-precorrin 5 + H+ | cytosol | 2.1.1.133 | ERR1022411.contigs.RAST.CDS.2205 | -
sirohydrochlorin ferrochelatase | Fe2+ + sirohydrochlorin → 3 H+ + Siroheme | cytosol | 2.1.1.107, 1.3.1.76, 4.99.1.4 | ERR1022411.contigs.RAST.CDS.190 | -

Subsystem: Vitamin B12 metabolism